Beta oxidation of unsaturated fatty acids (n-9) (mitochondrial) in Homo sapiens
Subsystem of blankName (QuantitativeBiology/ai-hackathon-humangem), a genome-scale metabolic model of Homo sapiens. It holds 21 reactions and 12 genes.

- (13Z)-docosenoyl-CoA + FAD → FADH2 + trans,cis-2,13-docosadienoyl-CoA in the mitochondria. MAR03218 (EC 1.3.8.7, 1.3.8.8, 1.3.8.9, 1.3.99.-), encoded by ACADVL or ACADL or ACADM or ACAD9.
- H2O + trans,cis-2,13-docosadienoyl-CoA → 3(S)-hydroxy-13-cis-docosenoyl-CoA in the mitochondria. MAR03219 (EC 4.2.1.17), encoded by HADHA.
- 3(S)-hydroxy-13-cis-docosenoyl-CoA + NAD+ → 3-oxo-13cis-docosenoyl-CoA + H+ + NADH in the mitochondria. MAR03220 (EC 1.1.1.35, 1.1.1.211), encoded by HSD17B10 and HADHA and HADH.
- 3-oxo-13cis-docosenoyl-CoA + CoA → (11Z)-eicosenoyl-CoA + acetyl-CoA in the mitochondria. MAR03221 (EC 2.3.1.16, 1.1.1.211), encoded by HADHA and HADHB and ACAA2.
- (11Z)-eicosenoyl-CoA + FAD → FADH2 + trans,cis-2,11-eicosadienoyl-CoA in the mitochondria. MAR03222 (EC 1.3.8.7, 1.3.8.8, 1.3.8.9, 1.3.99.-), encoded by ACADVL or ACADL or ACADM or ACAD9.
- H2O + trans,cis-2,11-eicosadienoyl-CoA → 3(S)-hydroxy-11-cis-eicosenoyl-CoA in the mitochondria. MAR03223 (EC 4.2.1.17), encoded by HADHA.
- 3(S)-hydroxy-11-cis-eicosenoyl-CoA + NAD+ → 3-oxo-11-cis-eicosenoyl-CoA + H+ + NADH in the mitochondria. MAR03224 (EC 1.1.1.35, 1.1.1.211), encoded by HSD17B10 and HADHA and HADH.
- 3-oxo-11-cis-eicosenoyl-CoA + CoA → acetyl-CoA + oleoyl-CoA in the mitochondria. MAR03225 (EC 2.3.1.16, 1.1.1.211), encoded by HADHA and HADHB and ACAA2.
- FAD + oleoyl-CoA → FADH2 + trans,cis-octadeca-2,9-dienoyl-CoA in the mitochondria. MAR03226 (EC 1.3.8.7, 1.3.8.8, 1.3.8.9, 1.3.99.-), encoded by ACADVL or ACADL or ACADM or ACAD9.
- H2O + trans,cis-octadeca-2,9-dienoyl-CoA → (S)-3-hydroxyoleyleoyl-CoA in the mitochondria. MAR03227 (EC 4.2.1.17), encoded by HADHA.
- (S)-3-hydroxyoleyleoyl-CoA + NAD+ → 3-oxooleoyl-CoA + H+ + NADH in the mitochondria. MAR03228 (EC 1.1.1.35, 1.1.1.211), encoded by HSD17B10 and HADHA and HADH.
- 3-oxooleoyl-CoA + CoA → 7-hexadecenoyl-CoA + acetyl-CoA in the mitochondria. MAR03229 (EC 2.3.1.16, 1.1.1.211), encoded by HADHA and HADHB and ACAA2.
- 7-hexadecenoyl-CoA + FAD → FADH2 + trans,cis-hexadeca-2,7-dienoyl-CoA in the mitochondria. MAR03230 (EC 1.3.8.7, 1.3.8.8, 1.3.8.9, 1.3.99.-), encoded by ACADVL or ACADL or ACADM or ACAD9. PMID 1047780, 8973539, 11135616.
- H2O + trans,cis-hexadeca-2,7-dienoyl-CoA → (S)-3-hydroxy-7-hexadecenoyl-CoA in the mitochondria. MAR03231 (EC 4.2.1.17), encoded by HADHA. PMID 9920399, 10407780, 9568246, 7923814.
- (S)-3-hydroxy-7-hexadecenoyl-CoA + NAD+ → 3-oxo-7-hexadecenoyl-CoA + H+ + NADH in the mitochondria. MAR03232 (EC 1.1.1.35, 1.1.1.211), encoded by HSD17B10 and HADHA and HADH. PMID 7923814, 8319713, 11427448, 9920399.
- 3-oxo-7-hexadecenoyl-CoA + CoA → 5-tetradecenoyl-CoA + acetyl-CoA in the mitochondria. MAR03233 (EC 2.3.1.16, 1.1.1.211), encoded by HADHA and HADHB and ACAA2. PMID 7923814, 9920399, 9568246.
- 5-tetradecenoyl-CoA + FAD → FADH2 + trans,cis-myristo-2,5-dienoyl-CoA in the mitochondria. MAR03234 (EC 1.3.8.7, 1.3.8.8, 1.3.8.9, 1.3.99.-), encoded by ACADVL or ACADL or ACADM or ACAD9. PMID 1047780, 8973539, 11135616.
- H2O + trans,cis-myristo-2,5-dienoyl-CoA → cis-(3S)-hydroxytetradec-5-enoyl-CoA in the mitochondria. MAR03235 (EC 4.2.1.17), encoded by HADHA. PMID 9568246, 7923814, 9920399, 10407780.
- cis-(3S)-hydroxytetradec-5-enoyl-CoA + NAD+ → 3-oxomyrist-5-enoyl-CoA + H+ + NADH in the mitochondria. MAR03236 (EC 1.1.1.35, 1.1.1.211), encoded by HSD17B10 and HADHA and HADH. PMID 8319713, 11427448, 9920399, 7923814.
- 3-oxomyrist-5-enoyl-CoA + CoA → (3Z)-dodecenoyl-CoA + acetyl-CoA in the mitochondria. MAR03237 (EC 2.3.1.16, 1.1.1.211), encoded by HADHA and HADHB and ACAA2. PMID 9920399, 9568246, 7923814.
- (2E)-dodecenoyl-CoA ⇌ (3Z)-dodecenoyl-CoA in the mitochondria. 3-cis-Dodecenoyl-CoA delta3-cis-delta2-trans-isomerase (EC 5.3.3.8, 5.3.3.-), encoded by ECH1 or ECI1 or ECI2. PMID 8486162.

Genes: ACADVL, ACADL, ACADM, ACAD9, HADHA, HSD17B10, HADH, HADHB, ACAA2, ECH1, ECI1, ECI2